Aliivibrio_sp_S50_bc45_testmultiplegenomes (TheMEMOLab/SalmonMicrobialGenomeAtlas_SMGA): Inositol phosphate metabolism
Organism: an organism or community that the file does not name
3 reactions and 1 gene.

reaction | equation | compartment | EC | gene rule | PMID
MI1PP: Myo-Inositol 1-Phosphatase | Water + 1D-myo-inositol 1-phosphate(2-) => myo-inositol + hydrogenphosphate | cytosol | 3.1.3.25 | Aliivibrio_sp._S50_bc45__testmultiplegenomes.RAST.CDS.1137 | -
MI3PP: Myo-Inositol 3-Phosphatase | Water + 1D-myo-inositol 3-phosphate(2-) => myo-inositol + hydrogenphosphate | cytosol | 3.1.3.25 | Aliivibrio_sp._S50_bc45__testmultiplegenomes.RAST.CDS.1137 | -
MI4PP: Myo-Inositol 4-Phosphatase | Water + 1D-myo-inositol 4-phosphate(2-) => myo-inositol + hydrogenphosphate | cytosol | 3.1.3.25 | Aliivibrio_sp._S50_bc45__testmultiplegenomes.RAST.CDS.1137 | -